A KEGG organism pathway
Organism: Kribbella soli (Prokaryotes > Bacteria > Actinomycetota > Kribbella) (part 1 of 2)
Derived from the reference map by orthology, which does not show that the pathway is active here.

Reaction sequence 1 (genes listed for only part of it):
Step 1: D-Fructose 6-phosphate + D-Glyceraldehyde 3-phosphate <=> D-Erythrose 4-phosphate + D-Xylulose 5-phosphate. Reaction R01067. No gene is listed for this step.
Step 2: D-Erythrose 4-phosphate + D-Fructose 6-phosphate <=> Sedoheptulose 7-phosphate + D-Glyceraldehyde 3-phosphate. Sedoheptulose 7-phosphate + D-Glyceraldehyde 3-phosphate <=> D-Erythrose 4-phosphate + D-Fructose 6-phosphate (R08575, EC 2.2.1.2). Catalysed by transaldolase: tal (OG809_22570), tal (OG809_29880).
Step 3: Sedoheptulose 7-phosphate + D-Glyceraldehyde 3-phosphate <=> D-Ribose 5-phosphate + D-Xylulose 5-phosphate. Reaction R01641. No gene is listed for this step.
Step 4: D-Xylulose 5-phosphate <=> D-Ribulose 5-phosphate. D-Ribulose 5-phosphate <=> D-Xylulose 5-phosphate (R01529, EC 5.1.3.1). Catalysed by ribulose-phosphate 3-epimerase: rpe (OG809_00425), rpe (OG809_34935).
Step 5: D-Ribulose 5-phosphate <=> D-Ribose 5-phosphate. D-Ribose 5-phosphate <=> D-Ribulose 5-phosphate (R01056, EC 5.3.1.6). Catalysed by ribose 5-phosphate isomerase B: OG809_23575.

Reaction sequence 2 (genes listed for only part of it):
Step 1: Catechol <=> cis,cis-Muconate. Catechol + Oxygen <=> cis,cis-Muconate (R00817, EC 1.13.11.1). Catalysed by catechol 1,2-dioxygenase: catA (OG809_19780).
Step 2: cis,cis-Muconate <=> (S)-5-Oxo-2,5-dihydrofuran-2-acetate (R06989, EC 5.5.1.1). Catalysed by muconate cycloisomerase: OG809_32440.
Step 3: (S)-5-Oxo-2,5-dihydrofuran-2-acetate <=> 2-Oxo-2,3-dihydrofuran-5-acetate. Reaction R06990. No gene is listed for this step.
Step 4: 2-Oxo-2,3-dihydrofuran-5-acetate <=> 3-Oxoadipate. Reaction R02991. No gene is listed for this step.

Reaction sequence 3:
Step 1: Acetyl-CoA <=> Acetyl phosphate. Acetyl-CoA + Orthophosphate <=> CoA + Acetyl phosphate (R00230, EC 2.3.1.8). Catalysed by phosphate acetyltransferase: pta (OG809_31230).
Step 2: Acetyl phosphate <=> Acetate. ATP + Acetate <=> ADP + Acetyl phosphate (R00315, EC 2.7.2.1). Catalysed by acetate kinase: OG809_31225.

Reaction sequence 4:
Step 1: Phosphoenolpyruvate + CO2 <=> Oxaloacetate. Orthophosphate + Oxaloacetate <=> H2O + Phosphoenolpyruvate + CO2 (R00345, EC 4.1.1.31). Catalysed by phosphoenolpyruvate carboxylase: OG809_18920.
Step 2: Oxaloacetate <=> (S)-Malate. (S)-Malate + NAD+ <=> Oxaloacetate + NADH + H+ (R00342, EC 1.1.1.37). Catalysed by malate dehydrogenase: OG809_18025.

Reaction sequence 5 (genes listed for only part of it):
Step 1: Acetyl-CoA <=> Pyruvate. 2 Reduced ferredoxin + Acetyl-CoA + CO2 + 2 H+ <=> 2 Oxidized ferredoxin + Pyruvate + CoA (R01196, EC 1.2.7.11). Catalysed by 2-oxoglutarate/2-oxoacid ferredoxin oxidoreductase subunit alpha: OG809_07105; 2-oxoglutarate/2-oxoacid ferredoxin oxidoreductase subunit beta: OG809_07110.
Step 2: Pyruvate <=> Phosphoenolpyruvate. ATP + Pyruvate + H2O <=> AMP + Phosphoenolpyruvate + Orthophosphate (R00199, EC 2.7.9.2). Catalysed by pyruvate, water dikinase: OG809_21060. Alternatively: ATP + Pyruvate + Orthophosphate <=> AMP + Phosphoenolpyruvate + Diphosphate (R00206, EC 2.7.9.1). Catalysed by pyruvate, orthophosphate dikinase: ppdK (OG809_25135).
Step 3: Phosphoenolpyruvate <=> Oxaloacetate. Reaction R00345 (OG809_18920), as in step 1 of reaction sequence 4.
Step 4: Oxaloacetate <=> (S)-Malate. Reaction R00342 (OG809_18025), as in step 2 of reaction sequence 4.
Step 5: (S)-Malate <=> Fumarate. (S)-Malate <=> Fumarate + H2O (R01082, EC 4.2.1.2). Catalysed by fumarate hydratase, class I: OG809_02775; fumarate hydratase, class II: OG809_02800.
Step 6: Fumarate <=> Succinate. Quinone + Succinate <=> Hydroquinone + Fumarate (R02164, EC 1.3.5.1). Catalysed by succinate dehydrogenase flavoprotein subunit: OG809_02420, sdhA (OG809_18295), OG809_35935; succinate dehydrogenase iron-sulfur subunit: OG809_02425, OG809_18290; succinate dehydrogenase cytochrome b subunit: sdhC (OG809_18305); succinate dehydrogenase membrane anchor subunit: OG809_18300.
Step 7: Succinate <=> Succinyl-CoA. ATP + Succinate + CoA <=> ADP + Orthophosphate + Succinyl-CoA (R00405, EC 6.2.1.5). Catalysed by succinyl-CoA synthetase alpha subunit: sucD (OG809_17930), sucD (OG809_23220); succinyl-CoA synthetase beta subunit: sucC (OG809_17925), sucC (OG809_23225).
Step 8: Succinyl-CoA <=> 2-Oxoglutarate. 2 Reduced ferredoxin + Succinyl-CoA + CO2 + 2 H+ <=> 2 Oxidized ferredoxin + 2-Oxoglutarate + CoA (R01197, EC 1.2.7.11, 1.2.7.3). Catalysed by 2-oxoglutarate/2-oxoacid ferredoxin oxidoreductase subunit alpha: OG809_07105; 2-oxoglutarate/2-oxoacid ferredoxin oxidoreductase subunit beta: OG809_07110.
Step 9: 2-Oxoglutarate <=> Isocitrate. Reaction R00267. No gene is listed for this step.
Step 10: Isocitrate <=> cis-Aconitate. Isocitrate <=> cis-Aconitate + H2O (R01900, EC 4.2.1.3). Catalysed by aconitate hydratase A / 2-methylisocitrate dehydratase: acnA (OG809_04480), acnA (OG809_29215).
Step 11: cis-Aconitate <=> Citrate. Citrate <=> cis-Aconitate + H2O (R01325, EC 4.2.1.3). Catalysed by aconitate hydratase A / 2-methylisocitrate dehydratase: acnA.
Step 12: Citrate <=> (3S)-Citryl-CoA. Reaction R01322. No gene is listed for this step.
Step 13: (3S)-Citryl-CoA <=> Oxaloacetate + Acetyl-CoA. Reaction R00354. No gene is listed for this step.

Reaction sequence 6 (genes listed for only part of it):
Step 1: CO2 + D-Ribulose 1,5-bisphosphate <=> 3-Phospho-D-glycerate. D-Ribulose 1,5-bisphosphate + CO2 + H2O <=> 2 3-Phospho-D-glycerate (R00024, EC 4.1.1.39). Catalysed by ribulose-bisphosphate carboxylase large chain: OG809_34910; ribulose-bisphosphate carboxylase small chain: OG809_34905.
Step 2: 3-Phospho-D-glycerate <=> 3-Phospho-D-glyceroyl phosphate. Reaction R01512. No gene is listed for this step.
Step 3: 3-Phospho-D-glyceroyl phosphate <=> D-Glyceraldehyde 3-phosphate. Reaction R01061 or R01063. No gene is listed for this step.
Step 4: D-Glyceraldehyde 3-phosphate <=> Glycerone phosphate (R01015, EC 5.3.1.1). Catalysed by triosephosphate isomerase (TIM): tpiA (OG809_33065).
Step 5: D-Glyceraldehyde 3-phosphate + Glycerone phosphate <=> D-Fructose 1,6-bisphosphate. D-Fructose 1,6-bisphosphate <=> Glycerone phosphate + D-Glyceraldehyde 3-phosphate (R01068, EC 4.1.2.13). Catalysed by fructose-bisphosphate aldolase, class I: OG809_34920, OG809_35105; fructose-bisphosphate aldolase, class II: OG809_04765, fbaA (OG809_09360).
Step 6: D-Fructose 1,6-bisphosphate <=> D-Fructose 6-phosphate. D-Fructose 1,6-bisphosphate + H2O <=> D-Fructose 6-phosphate + Orthophosphate (R00762, EC 3.1.3.11). Catalysed by fructose-1,6-bisphosphatase I / sedoheptulose-1,7-bisphosphatase: OG809_35100; fructose-1,6-bisphosphatase II: glpX (OG809_02720).
Step 7: D-Fructose 6-phosphate + D-Glyceraldehyde 3-phosphate <=> D-Erythrose 4-phosphate + D-Xylulose 5-phosphate. Reaction R01067. No gene is listed for this step.
Step 8: D-Erythrose 4-phosphate + Glycerone phosphate <=> Sedoheptulose 1,7-bisphosphate. Sedoheptulose 1,7-bisphosphate <=> Glycerone phosphate + D-Erythrose 4-phosphate (R01829, EC 4.1.2.13). Catalysed by fructose-bisphosphate aldolase, class I: OG809_34920, OG809_35105; fructose-bisphosphate aldolase, class II: OG809_04765, fbaA.
Step 9: From the product of step 7: D-Erythrose 4-phosphate + D-Fructose 6-phosphate <=> Sedoheptulose 7-phosphate + D-Glyceraldehyde 3-phosphate. Reaction R08575 (tal), as in step 2 of reaction sequence 1.
Step 10: From the product of step 8: Sedoheptulose 1,7-bisphosphate <=> Sedoheptulose 7-phosphate. Sedoheptulose 1,7-bisphosphate + H2O <=> Sedoheptulose 7-phosphate + Orthophosphate (R01845, EC 3.1.3.11, 3.1.3.37). Catalysed by fructose-1,6-bisphosphatase I / sedoheptulose-1,7-bisphosphatase: OG809_35100.
Step 11: Sedoheptulose 7-phosphate + D-Glyceraldehyde 3-phosphate <=> D-Ribose 5-phosphate + D-Xylulose 5-phosphate. Reaction R01641. No gene is listed for this step.
Step 12: D-Ribose 5-phosphate <=> D-Ribulose 5-phosphate. Reaction R01056 (OG809_23575), as in step 5 of reaction sequence 1.
Step 13: From the product of step 11: D-Xylulose 5-phosphate <=> D-Ribulose 5-phosphate. Reaction R01529 (rpe), as in step 4 of reaction sequence 1.
Step 14: D-Ribulose 5-phosphate <=> D-Ribulose 1,5-bisphosphate. Reaction R01523. No gene is listed for this step.

Reaction sequence 7 (genes listed for only part of it):
Step 1: beta-D-Glucose 6-phosphate <=> D-Glucono-1,5-lactone 6-phosphate. Reaction R02736 or R10907. No gene is listed for this step.
Step 2: D-Glucono-1,5-lactone 6-phosphate <=> 6-Phospho-D-gluconate. D-Glucono-1,5-lactone 6-phosphate + H2O <=> 6-Phospho-D-gluconate (R02035, EC 3.1.1.31). Catalysed by 6-phosphogluconolactonase: pgl (OG809_29860); 6-phosphogluconolactonase: OG809_06920.
Step 3: 6-Phospho-D-gluconate <=> D-Ribulose 5-phosphate. 6-Phospho-D-gluconate + NADP+ <=> D-Ribulose 5-phosphate + CO2 + NADPH + H+ (R01528, EC 1.1.1.44). Catalysed by 6-phosphogluconate dehydrogenase: gnd (OG809_11555), gndA (OG809_21210). Alternatively: 6-Phospho-D-gluconate + NAD+ <=> D-Ribulose 5-phosphate + CO2 + NADH + H+ (R10221, EC 1.1.1.343). Catalysed by 6-phosphogluconate dehydrogenase: gnd, gndA.
Step 4: D-Ribulose 5-phosphate <=> D-Xylulose 5-phosphate. Reaction R01529 (rpe), as in step 4 of reaction sequence 1.
Step 5: From the product of step 3: D-Ribulose 5-phosphate <=> D-Ribose 5-phosphate. Reaction R01056 (OG809_23575), as in step 5 of reaction sequence 1.
Step 6: D-Ribose 5-phosphate + D-Xylulose 5-phosphate <=> Sedoheptulose 7-phosphate + D-Glyceraldehyde 3-phosphate. Reaction R01641. No gene is listed for this step.
Step 7: Sedoheptulose 7-phosphate + D-Glyceraldehyde 3-phosphate <=> D-Erythrose 4-phosphate + D-Fructose 6-phosphate. Reaction R08575 (tal), as in step 2 of reaction sequence 1.
Step 8: D-Erythrose 4-phosphate + D-Xylulose 5-phosphate <=> D-Fructose 6-phosphate + D-Glyceraldehyde 3-phosphate. Reaction R01067. No gene is listed for this step.
Step 9: D-Fructose 6-phosphate <=> alpha-D-Glucose 6-phosphate. Reaction R13199. No gene is listed for this step.
Step 10: alpha-D-Glucose 6-phosphate <=> beta-D-Glucose 6-phosphate. Reaction R02739. No gene is listed for this step.

Reaction sequence 8:
Step 1: 5-Amino-6-(1-D-ribitylamino)uracil <=> 5-Amino-5-(4-hydroxybenzyl)-6-(D-ribitylimino)-5,6-dihydrouracil. 5-Amino-6-(1-D-ribitylamino)uracil + L-Tyrosine + S-Adenosyl-L-methionine <=> 5-Amino-5-(4-hydroxybenzyl)-6-(D-ribitylimino)-5,6-dihydrouracil + Iminoglycine + L-Methionine + 5'-Deoxyadenosine (R12161, EC 2.5.1.147). Catalysed by FO synthase: OG809_08315.
Step 2: 5-Amino-5-(4-hydroxybenzyl)-6-(D-ribitylimino)-5,6-dihydrouracil <=> 7,8-Didemethyl-8-hydroxy-5-deazariboflavin. 5-Amino-5-(4-hydroxybenzyl)-6-(D-ribitylimino)-5,6-dihydrouracil + S-Adenosyl-L-methionine <=> 7,8-Didemethyl-8-hydroxy-5-deazariboflavin + Ammonia + L-Methionine + 5'-Deoxyadenosine (R12162, EC 4.3.1.32). Catalysed by FO synthase: OG809_08315.
Step 3: New starting compound: (2S)-2-Phospholactate <=> (2S)-Lactyl-2-diphospho-5'-guanosine. (2S)-2-Phospholactate + GTP <=> (2S)-Lactyl-2-diphospho-5'-guanosine + Diphosphate (R09397, EC 2.7.7.68). Catalysed by 2-phospho-L-lactate/phosphoenolpyruvate guanylyltransferase: cofC (OG809_40175).
Step 4: (2S)-Lactyl-2-diphospho-5'-guanosine + 7,8-Didemethyl-8-hydroxy-5-deazariboflavin <=> Coenzyme F420-0. 7,8-Didemethyl-8-hydroxy-5-deazariboflavin + (2S)-Lactyl-2-diphospho-5'-guanosine <=> Coenzyme F420-0 + GMP (R09398, EC 2.7.8.28). Catalysed by LPPG:FO 2-phospho-L-lactate transferase: cofD (OG809_19285).
Step 5: Coenzyme F420-0 <=> Coenzyme F420-1. Coenzyme F420-0 + GTP + L-Glutamate <=> Coenzyme F420-1 + GDP + Orthophosphate (R09399, EC 6.3.2.31). Catalysed by dehydro coenzyme F420 reductase / coenzyme F420-0:L-glutamate ligase / coenzyme F420-1:gamma-L-glutamate ligase: OG809_19280.
Step 6: Coenzyme F420-1 <=> Coenzyme F420. Coenzyme F420-1 + GTP + L-Glutamate <=> Coenzyme F420 + GDP + Orthophosphate (R09400, EC 6.3.2.34). Catalysed by dehydro coenzyme F420 reductase / coenzyme F420-0:L-glutamate ligase / coenzyme F420-1:gamma-L-glutamate ligase: OG809_19280.

Reaction sequence 9 (genes listed for only part of it):
Step 1: Phenylacetic acid <=> Phenylacetyl-CoA. ATP + Phenylacetic acid + CoA <=> AMP + Diphosphate + Phenylacetyl-CoA (R02539, EC 6.2.1.30). Catalysed by phenylacetate-CoA ligase: paaF (OG809_10120).
Step 2: Phenylacetyl-CoA <=> 2-(1,2-Epoxy-1,2-dihydrophenyl)acetyl-CoA. Phenylacetyl-CoA + Oxygen + NADPH + H+ <=> 2-(1,2-Epoxy-1,2-dihydrophenyl)acetyl-CoA + H2O + NADP+ (R09838, EC 1.14.13.149). Catalysed by ring-1,2-phenylacetyl-CoA epoxidase subunit PaaA: paaA (OG809_27840); ring-1,2-phenylacetyl-CoA epoxidase subunit PaaB: paaB (OG809_27845); ring-1,2-phenylacetyl-CoA epoxidase subunit PaaC: paaC (OG809_27850); ring-1,2-phenylacetyl-CoA epoxidase subunit PaaD: paaJ (OG809_27855); ring-1,2-phenylacetyl-CoA epoxidase subunit PaaE: paaK (OG809_27860).
Step 3: 2-(1,2-Epoxy-1,2-dihydrophenyl)acetyl-CoA <=> 2-Oxepin-2(3H)-ylideneacetyl-CoA. Reaction R09837. No gene is listed for this step.
Step 4: 2-Oxepin-2(3H)-ylideneacetyl-CoA <=> 3-Oxo-5,6-dehydrosuberyl-CoA semialdehyde. Reaction R09836. No gene is listed for this step.
Step 5: 3-Oxo-5,6-dehydrosuberyl-CoA semialdehyde <=> 3-Oxo-5,6-dehydrosuberyl-CoA. Reaction R09820. No gene is listed for this step.
Step 6: 3-Oxo-5,6-dehydrosuberyl-CoA <=> 5-Carboxy-2-pentenoyl-CoA. Reaction R09839. No gene is listed for this step.
Step 7: 5-Carboxy-2-pentenoyl-CoA <=> (3S)-3-Hydroxyadipyl-CoA. 5-Carboxy-2-pentenoyl-CoA + H2O <=> (3S)-3-Hydroxyadipyl-CoA (R06942, EC 4.2.1.17). Catalysed by enoyl-CoA hydratase: OG809_40620; 3-hydroxyacyl-CoA dehydrogenase / enoyl-CoA hydratase / 3-hydroxybutyryl-CoA epimerase: OG809_29640.
Step 8: (3S)-3-Hydroxyadipyl-CoA <=> 3-Oxoadipyl-CoA. (3S)-3-Hydroxyadipyl-CoA + NAD+ <=> 3-Oxoadipyl-CoA + NADH + H+ (R06941, EC 1.1.1.157, 1.1.1.35). Catalysed by 3-hydroxybutyryl-CoA dehydrogenase: OG809_41045; 3-hydroxyacyl-CoA dehydrogenase / enoyl-CoA hydratase / 3-hydroxybutyryl-CoA epimerase: OG809_29640.
Step 9: 3-Oxoadipyl-CoA <=> Succinyl-CoA. Succinyl-CoA + Acetyl-CoA <=> CoA + 3-Oxoadipyl-CoA (R00829, EC 2.3.1.16, 2.3.1.174). Catalysed by acetyl-CoA acyltransferase: OG809_29295; 3-oxoadipyl-CoA thiolase: pcaF (OG809_10115).

Reaction sequence 10 (genes listed for only part of it):
Step 1: Phosphoenolpyruvate <=> (2R)-O-Phospho-3-sulfolactate. (2R)-O-Phospho-3-sulfolactate <=> Sulfite + Phosphoenolpyruvate (R07476, EC 4.4.1.19). Catalysed by phosphosulfolactate synthase: OG809_35020.
Step 2: (2R)-O-Phospho-3-sulfolactate <=> (2R)-3-Sulfolactate. (2R)-O-Phospho-3-sulfolactate + H2O <=> (2R)-3-Sulfolactate + Orthophosphate (R05789, EC 3.1.3.71). Catalysed by 2-phosphosulfolactate phosphatase: OG809_09335.
Step 3: (2R)-3-Sulfolactate <=> 3-Sulfopyruvate. (2R)-3-Sulfolactate + NAD+ <=> 3-Sulfopyruvate + NADH + H+ (R07136, EC 1.1.1.37). Catalysed by malate dehydrogenase: OG809_18025.
Step 4: 3-Sulfopyruvate <=> Sulfoacetaldehyde. Reaction R05774. No gene is listed for this step.
Step 5: Sulfoacetaldehyde <=> Coenzyme M. Reaction R09153. No gene is listed for this step.

Further reactions:
  Acetyl-CoA <=> Malonyl-CoA. ATP + Acetyl-CoA + HCO3- <=> ADP + Orthophosphate + Malonyl-CoA (R00742, EC 6.4.1.2). Catalysed by acetyl-CoA carboxylase biotin carboxyl carrier protein: OG809_02045; acetyl-CoA/propionyl-CoA/long-chain acyl-CoA carboxylase, biotin carboxylase, biotin carboxyl carrier protein: OG809_18675; acetyl-CoA/propionyl-CoA carboxylase carboxyl transferase subunit: OG809_25600.
  3-Hydroxypropionyl-CoA <=> Propenoyl-CoA. 3-Hydroxypropionyl-CoA <=> Propenoyl-CoA + H2O (R03045, EC 4.2.1.17). Catalysed by enoyl-CoA hydratase: OG809_40620; 3-hydroxyacyl-CoA dehydrogenase / enoyl-CoA hydratase / 3-hydroxybutyryl-CoA epimerase: OG809_29640.
  Propanoyl-CoA <=> (S)-Methylmalonyl-CoA. ATP + Propanoyl-CoA + HCO3- <=> ADP + Orthophosphate + (S)-Methylmalonyl-CoA (R01859, EC 6.4.1.3). Catalysed by acetyl-CoA/propionyl-CoA/long-chain acyl-CoA carboxylase, biotin carboxylase, biotin carboxyl carrier protein: OG809_18675; acetyl-CoA/propionyl-CoA carboxylase carboxyl transferase subunit: OG809_25600; propionyl-CoA/long-chain acyl-CoA carboxylase carboxyl transferase subunit: OG809_18900; acyl-CoA carboxylase epsilon subunit: OG809_18895.
  (S)-Methylmalonyl-CoA <=> (R)-Methylmalonyl-CoA. (R)-Methylmalonyl-CoA <=> (S)-Methylmalonyl-CoA (R02765, EC 5.1.99.1). Catalysed by methylmalonyl-CoA/ethylmalonyl-CoA epimerase: OG809_31335, mce (OG809_40915).
  (R)-Methylmalonyl-CoA <=> Succinyl-CoA (R00833, EC 5.4.99.2). Catalysed by methylmalonyl-CoA mutase, N-terminal domain: OG809_18330.
  Crotonoyl-CoA <=> (S)-3-Hydroxybutanoyl-CoA. (S)-3-Hydroxybutanoyl-CoA <=> Crotonoyl-CoA + H2O (R03026, EC 4.2.1.17). Catalysed by enoyl-CoA hydratase: OG809_40620; 3-hydroxyacyl-CoA dehydrogenase / enoyl-CoA hydratase / 3-hydroxybutyryl-CoA epimerase: OG809_29640.
  (S)-3-Hydroxybutanoyl-CoA <=> Acetoacetyl-CoA. (S)-3-Hydroxybutanoyl-CoA + NAD+ <=> Acetoacetyl-CoA + NADH + H+ (R01975, EC 1.1.1.35). Catalysed by 3-hydroxyacyl-CoA dehydrogenase / enoyl-CoA hydratase / 3-hydroxybutyryl-CoA epimerase: OG809_29640.
  Acetoacetyl-CoA <=> Acetyl-CoA. 2 Acetyl-CoA <=> CoA + Acetoacetyl-CoA (R00238, EC 2.3.1.16, 2.3.1.9). Catalysed by acetyl-CoA C-acetyltransferase: OG809_19805, OG809_23420, OG809_29635, OG809_30560, OG809_40910; acetyl-CoA acyltransferase: OG809_29295.
  2-Hydroxymuconate semialdehyde <=> 2-Hydroxymuconate. 2-Hydroxymuconate semialdehyde + NAD+ + H2O <=> 2-Hydroxymuconate + NADH + H+ (R02762, EC 1.2.1.85). Catalysed by aminomuconate-semialdehyde/2-hydroxymuconate-6-semialdehyde dehydrogenase: OG809_02130.
  2-Hydroxy-5-methyl-cis,cis-muconic semialdehyde <=> 2-Hydroxy-5-methyl-cis,cis-muconate. 2-Hydroxy-5-methyl-cis,cis-muconic semialdehyde + NAD+ + H2O <=> 2-Hydroxy-5-methyl-cis,cis-muconate + NADH + H+ (R05353, EC 1.2.1.85). Catalysed by aminomuconate-semialdehyde/2-hydroxymuconate-6-semialdehyde dehydrogenase: OG809_02130.
  (2S)-Ethylmalonyl-CoA <=> (2R)-Ethylmalonyl-CoA (R09979, EC 5.1.99.1). Catalysed by methylmalonyl-CoA/ethylmalonyl-CoA epimerase: OG809_31335, mce.
  (2R)-Ethylmalonyl-CoA <=> (2S)-Methylsuccinyl-CoA (R09292, EC 5.4.99.63). Catalysed by ethylmalonyl-CoA mutase: OG809_41255.
  Oxaloacetate + Acetyl-CoA <=> Citrate. Citrate + CoA <=> Acetyl-CoA + H2O + Oxaloacetate (R00351, EC 2.3.3.1). Catalysed by citrate synthase: OG809_04835, OG809_06060, OG809_36145, OG809_40825, OG809_40830.
  2-Oxoglutarate <=> L-Glutamate. L-Glutamate + NADP+ + H2O <=> 2-Oxoglutarate + Ammonia + NADPH + H+ (R00248, EC 1.4.1.13). Catalysed by glutamate synthase (NADPH) large chain: gltB (OG809_28430).
  5-Aminopentanoate <=> 5-Oxopentanoate. 5-Aminopentanoate + 2-Oxoglutarate <=> 5-Oxopentanoate + L-Glutamate (R02274, EC 2.6.1.48). Catalysed by 4-aminobutyrate aminotransferase / (S)-3-amino-2-methylpropionate transaminase / 5-aminovalerate transaminase: gabT (OG809_38290).
  5-Oxopentanoate <=> Glutarate. 5-Oxopentanoate + NAD+ + H2O <=> Glutarate + NADH + H+ (R02401, EC 1.2.1.20). Catalysed by succinate-semialdehyde dehydrogenase / glutarate-semialdehyde dehydrogenase: OG809_04475, OG809_05660, OG809_08475, OG809_32535, OG809_36695.
  (S)-2-Hydroxyglutarate <=> 2-Oxoglutarate. (S)-2-Hydroxyglutarate + Quinone <=> 2-Oxoglutarate + Hydroquinone (R12217, EC 1.1.5.13). Catalysed by (S)-2-hydroxyglutarate dehydrogenase: lhgO (OG809_31215).
  Glutaryl-CoA <=> Crotonoyl-CoA. Glutaryl-CoA + Electron-transferring flavoprotein <=> Crotonoyl-CoA + Reduced electron-transferring flavoprotein + CO2 (R02488, EC 1.3.8.6). Catalysed by glutaryl-CoA dehydrogenase: OG809_28065.
  Glycine <=> L-Serine. 5,10-Methylenetetrahydrofolate + Glycine + H2O <=> Tetrahydrofolate + L-Serine (R00945, EC 2.1.2.1). Catalysed by glycine hydroxymethyltransferase: OG809_30290.
  D-Glycerate <=> 2-Phospho-D-glycerate. D-Glycerate + ATP <=> 2-Phospho-D-glycerate + ADP (R08572, EC 2.7.1.165). Catalysed by glycerate 2-kinase: OG809_13330, OG809_26690.
  2-Phospho-D-glycerate <=> Phosphoenolpyruvate. 2-Phospho-D-glycerate <=> Phosphoenolpyruvate + H2O (R00658, EC 4.2.1.11). Catalysed by enolase 1/2/3: eno (OG809_03395).
  trans-Cinnamate <=> cis-3-(3-Carboxyethenyl)-3,5-cyclohexadiene-1,2-diol. trans-Cinnamate + Oxygen + NADH + H+ <=> cis-3-(3-Carboxyethenyl)-3,5-cyclohexadiene-1,2-diol + NAD+ (R06783, EC 1.14.12.19). Catalysed by 3-phenylpropionate/trans-cinnamate dioxygenase ferredoxin reductase component: OG809_25195.
  p-Tolualdehyde <=> Toluate. p-Tolualdehyde + NADP+ + H2O <=> Toluate + NADPH + H+ (R05289, EC 1.2.1.28). Catalysed by benzaldehyde dehydrogenase (NAD): OG809_36400.
  2-Methylbenzaldehyde <=> o-Toluate. 2-Methylbenzaldehyde + NADP+ + H2O <=> o-Toluate + NADPH + H+ (R05663, EC 1.2.1.28). Catalysed by benzaldehyde dehydrogenase (NAD): OG809_36400.
  3-Methylbenzaldehyde <=> m-Methylbenzoate. 3-Methylbenzaldehyde + NADP+ + H2O <=> m-Methylbenzoate + NADPH + H+ (R05664, EC 1.2.1.28). Catalysed by benzaldehyde dehydrogenase (NAD): OG809_36400.
  Acetate <=> Acetyl-CoA. ATP + Acetate + CoA <=> AMP + Diphosphate + Acetyl-CoA (R00235, EC 6.2.1.1). Catalysed by acetyl-CoA synthetase: acs (OG809_14315), OG809_31915.
  5,10-Methylenetetrahydrofolate <=> 5-Methyltetrahydrofolate. 5-Methyltetrahydrofolate + NAD+ <=> 5,10-Methylenetetrahydrofolate + NADH + H+ (R07168, EC 1.5.1.54). Catalysed by methylenetetrahydrofolate reductase (NADH): metF (OG809_27340).
  Maleic acid <=> Fumarate (R01087, EC 5.2.1.1). Catalysed by maleate isomerase: OG809_21685, OG809_25060.
  D-Galactonate <=> 2-Dehydro-3-deoxy-D-galactonate. D-Galactonate <=> 2-Dehydro-3-deoxy-D-galactonate + H2O (R03033, EC 4.2.1.6). Catalysed by galactonate dehydratase: dgoD (OG809_01195), dgoD (OG809_16840).
  L-Aspartate <=> 4-Phospho-L-aspartate. ATP + L-Aspartate <=> ADP + 4-Phospho-L-aspartate (R00480, EC 2.7.2.4). Catalysed by aspartate kinase: OG809_13995.
  4-Phospho-L-aspartate <=> L-Aspartate 4-semialdehyde. L-Aspartate 4-semialdehyde + Orthophosphate + NADP+ <=> 4-Phospho-L-aspartate + NADPH + H+ (R02291, EC 1.2.1.11). Catalysed by aspartate-semialdehyde dehydrogenase: OG809_14000, OG809_24545.
  L-Ribulose 5-phosphate <=> D-Xylulose 5-phosphate (R05850, EC 5.1.3.4). Catalysed by L-ribulose-5-phosphate 4-epimerase: OG809_38165.
  D-Galacturonate <=> D-Tagaturonate (R01983, EC 5.3.1.12). Catalysed by glucuronate isomerase: uxaC (OG809_26585).
  2-Dehydro-3-deoxy-6-phospho-D-gluconate <=> Pyruvate + D-Glyceraldehyde 3-phosphate. 2-Dehydro-3-deoxy-6-phospho-D-gluconate <=> D-Glyceraldehyde 3-phosphate + Pyruvate (R05605, EC 4.1.2.14). Catalysed by 2-dehydro-3-deoxyphosphogluconate aldolase / (4S)-4-hydroxy-2-oxoglutarate aldolase: OG809_01210, OG809_06435.
  3-Oxopropanoate <=> Acetyl-CoA. 3-Oxopropanoate + CoA + NAD+ <=> Acetyl-CoA + CO2 + NADH + H+ (R00705, EC 1.2.1.18, 1.2.1.27). Catalysed by malonate-semialdehyde dehydrogenase (acetylating) / methylmalonate-semialdehyde dehydrogenase: OG809_20200.
  3-Oxopropanoate <=> Acetyl-CoA. 3-Oxopropanoate + CoA + NADP+ <=> Acetyl-CoA + CO2 + NADPH + H+ (R00706, EC 1.2.1.18). Catalysed by malonate-semialdehyde dehydrogenase (acetylating) / methylmalonate-semialdehyde dehydrogenase: OG809_20200.
  Glycerone <=> Glycerone phosphate. ATP + Glycerone <=> ADP + Glycerone phosphate (R01011, EC 2.7.1.29). Catalysed by triose/dihydroxyacetone kinase / FAD-AMP lyase (cyclizing): OG809_08260.
  Sulfate <=> Adenylyl sulfate. ATP + Sulfate <=> Diphosphate + Adenylyl sulfate (R00529, EC 2.7.7.4). Catalysed by sulfate adenylyltransferase subunit 2: cysD (OG809_30240).
  Benzaldehyde <=> Benzoate. Benzaldehyde + NAD+ + H2O <=> Benzoate + NADH + H+ (R01419, EC 1.2.1.28). Catalysed by benzaldehyde dehydrogenase (NAD): OG809_36400.
  Nitrite <=> Ammonia. Ammonia + 3 NAD+ + 2 H2O <=> Nitrite + 3 NADH + 3 H+ (R00787, EC 1.7.1.15). Catalysed by nitrite reductase (NADH) large subunit: nirB (OG809_18785); nitrite reductase (NADH) small subunit: nirD (OG809_18790).
  (Z)-But-2-ene-1,2,3-tricarboxylate <=> (2S,3R)-3-Hydroxybutane-1,2,3-tricarboxylate. (2S,3R)-3-Hydroxybutane-1,2,3-tricarboxylate <=> (Z)-But-2-ene-1,2,3-tricarboxylate + H2O (R04425, EC 4.2.1.99). Catalysed by aconitate hydratase A / 2-methylisocitrate dehydratase: acnA.
  Acetaldehyde <=> Acetate. Acetaldehyde + NAD+ + H2O <=> Acetate + NADH + H+ (R00710, EC 1.2.1.3). Catalysed by aldehyde dehydrogenase (NAD+): OG809_18490.
  Acetaldehyde <=> Acetate. Acetaldehyde + NADP+ + H2O <=> Acetate + NADPH + H+ (R00711, EC 1.2.1.-). Catalysed by aldehyde dehydrogenase: OG809_09865.
  Glycolate <=> Glyoxylate. Glycolate + Oxygen <=> Glyoxylate + Hydrogen peroxide (R00475, EC 1.1.3.15). Catalysed by glycolate dehydrogenase FAD-linked subunit: OG809_08865, OG809_20755.
  Glycolate <=> Glyoxylate. Glycolate + Acceptor <=> Glyoxylate + Reduced acceptor (R00476, EC 1.1.99.14). Catalysed by glycolate dehydrogenase FAD-linked subunit: OG809_08865, OG809_20755.
  Fumarate + Acetoacetate <=> 4-Fumarylacetoacetate. Acetoacetate + Fumarate <=> 4-Fumarylacetoacetate + H2O (R01364, EC 3.7.1.2). Catalysed by fumarylacetoacetase: fahA (OG809_20785).
  (S)-Malate <=> Glyoxylate. (S)-Malate + CoA <=> Acetyl-CoA + H2O + Glyoxylate (R00472, EC 2.3.3.9). Catalysed by malate synthase: aceB (OG809_15310).
  Pyruvate <=> Phosphoenolpyruvate. ATP + Pyruvate <=> ADP + Phosphoenolpyruvate (R00200, EC 2.7.1.40). Catalysed by pyruvate kinase: pyk (OG809_28445).
  Phosphoenolpyruvate <=> Enolpyruvoyl-2-diphospho-5'-guanosine. Phosphoenolpyruvate + GTP <=> Enolpyruvoyl-2-diphospho-5'-guanosine + Diphosphate (R12646, EC 2.7.7.105). Catalysed by 2-phospho-L-lactate/phosphoenolpyruvate guanylyltransferase: cofC.
  Enolpyruvoyl-2-diphospho-5'-guanosine + 7,8-Didemethyl-8-hydroxy-5-deazariboflavin <=> Dehydro coenzyme F420-0. Enolpyruvoyl-2-diphospho-5'-guanosine + 7,8-Didemethyl-8-hydroxy-5-deazariboflavin <=> GMP + Dehydro coenzyme F420-0 (R12648, EC 2.7.8.28). Catalysed by LPPG:FO 2-phospho-L-lactate transferase: cofD.
  Dehydro coenzyme F420-0 <=> Coenzyme F420-0. Coenzyme F420-0 + FMN <=> Dehydro coenzyme F420-0 + Reduced FMN (R12720, EC 1.3.8.17). Catalysed by dehydro coenzyme F420 reductase / coenzyme F420-0:L-glutamate ligase / coenzyme F420-1:gamma-L-glutamate ligase: OG809_19280.
  Pyruvate <=> Acetyl-CoA. Pyruvate + CoA + NAD+ <=> Acetyl-CoA + CO2 + NADH + H+ (R00209, EC 1.2.1.104). Catalysed by pyruvate dehydrogenase E1 component: aceE (OG809_22550), aceE (OG809_25660); dihydrolipoyl dehydrogenase: lpdA (OG809_26250), lpdA (OG809_32600); pyruvate dehydrogenase E2 component (dihydrolipoyllysine-residue acetyltransferase): sucB (OG809_26245).

This pathway is Microbial metabolism in diverse environments - Kribbella soli.
KEGG pathway ksl01120
Class: Pathway map
